Path2Models BMID000000141160: Chloroalkane and chloroalkene degradation
Organism: Campylobacter hominis (strain ATCC BAA-381 / LMG 19568 / NCTC 13146 / CH001A)
1 reaction and 1 gene.
The model assigns no subsystems; reactions are grouped by the KEGG pathway of their KEGG reaction, so a group may be only a fragment of its pathway. Arrows are two-way because the pipeline did not curate directions.

- 2 H2O + trichloroacetate ⇌ 4 H(+) + oxalate(2-) + 3 Cl(-) in the intracellular. R09157 (EC 3.8.1.-), encoded by CHAB381_1212.